Organism: Homo sapiens
Category: Metabolite Pathway / Metabolic

Description:
A triglyceride (TG, triacylglycerol, TAG, or triacylglyceride) is an ester derived from glycerol and three fatty acids. Triglycerides are the main constituents of body fat in humans and other animals, as well as vegetable fat. They are also present in the blood to enable the bidirectional transference of adipose fat and blood glucose from the liver, and are a major component of human skin oils. (Wikipedia) De novo biosynthesis of triglycerides is also known as the phosphatidic acid pathway, and it is mainly associated with the liver and adipose tissue. All membrane-localized enzymes are coloured dark green in the image. First, dihydroxyacetone phosphate (or glycerone phosphate) from glycolysis is used by the cytosolic enzyme glycerol-3-phosphate dehydrogenase [NAD(+)] to synthesize sn-glycerol 3-phosphate. Second, the mitochondrial outer membrane enzyme glycerol-3-phosphate acyltransferase esterifies an acyl-group to the sn-1 position of sn-glycerol 3-phosphate to form 1-acyl-sn-glycerol 3-phosphate (lysophosphatidic acid or LPA). The next three steps are localized to the endoplasmic reticulum membrane. The enzyme 1-acyl-sn-glycerol-3-phosphate acyltransferase converts LPA into phosphatidic acid (1,2-diacyl-sn-glycerol 3-phosphate) by esterifying an acyl-group to the sn-2 position of the glycerol backbone. Next, magnesium-dependent phosphatidate phosphatase catalyzes the conversion of phosphatidic acid into diacylglycerol. Last, the enzyme diacylglycerol O-acyltransferase synthesizes triacylglycerol from diacylglycerol and a fatty acyl-CoA.

Proteins:
Glycerol-3-phosphate acyltransferase 1, mitochondrial (GPAM, Q9HCL2); Glycerol-3-phosphate dehydrogenase [NAD(+)], cytoplasmic (GPD1, P21695); 1-acyl-sn-glycerol-3-phosphate acyltransferase alpha (AGPAT1, Q99943); Diacylglycerol O-acyltransferase 1 (DGAT1, O75907); Phosphatidate phosphatase LPIN1 (LPIN1, Q14693)

Metabolites:
Anteisopentacosanoyl-CoA; Coenzyme A; DG(i-20:0/a-25:0/0:0); Dihydroxyacetone phosphate; Glycerol 3-phosphate; Hydrogen Ion; Isoeicosanoyl-CoA; Isoheptadecanoyl-CoA; LPA(i-20:0/0:0); NAD; NADH; PA(i-20:0/a-25:0); Phosphate; TG(i-20:0/a-25:0/i-17:0); Water

Reactions and transport:
1. NADH + Dihydroxyacetone phosphate + Hydrogen Ion => NAD + Glycerol 3-phosphate; enzyme: Glycerol-3-phosphate dehydrogenase [NAD(+)], cytoplasmic (GPD1)
2. Isoeicosanoyl-CoA + Glycerol 3-phosphate => Coenzyme A + LPA(i-20:0/0:0); enzyme: Glycerol-3-phosphate acyltransferase 1, mitochondrial (GPAM)
3. LPA(i-20:0/0:0) + Anteisopentacosanoyl-CoA => Coenzyme A + PA(i-20:0/a-25:0); enzyme: 1-acyl-sn-glycerol-3-phosphate acyltransferase alpha (AGPAT1)
4. Water + PA(i-20:0/a-25:0) => DG(i-20:0/a-25:0/0:0) + Phosphate; enzyme: Phosphatidate phosphatase LPIN1 (LPIN1)
5. Isoheptadecanoyl-CoA + DG(i-20:0/a-25:0/0:0) => Coenzyme A + TG(i-20:0/a-25:0/i-17:0); enzyme: Diacylglycerol O-acyltransferase 1 (DGAT1)

Linked pathways:
Glycolysis via Dihydroxyacetone phosphate

References:
PMID 18238778, PMID 21873652, PMID 16214399, PMID 8944226, PMID 24549054, PMID 7772607, PMID 14702039, PMID 17974005

Pathway: De Novo Triacylglycerol Biosynthesis TG(i-20:0/a-25:0/i-17:0) (SMP0040353, PW041257)